One subsystem of ModelinRefCondition_sqdg183_9_12_15_c (bgoli/cbmpy-dev), a genome-scale metabolic model of an organism or community that the file does not name: 24 reactions.
The model file names no subsystems; reactions are grouped by the subsystem or pathway that their identifiers have in BiGG, VMH, KEGG or MetaCyc, so a group may be only a fragment of its pathway.

reaction | equation | compartment | EC | gene rule | PMID
glycerol-3-phosphate acyltransferase (C16_1) | cis-hexadec-9-enoyl-[acyl-carrier protein] (n-C16_1) + Glycerol 3-phosphate -> acyl carrier protein + 1-hexadec-9-enoyl-sn-glycerol 3-phosphate | cytosol | 2.3.1.15 | - | -
1-hexadec-7-enoyl-sn-glycerol 3-phosphate O-acyltransferase (n-C16_1) | cis-hexadec-9-enoyl-[acyl-carrier protein] (n-C16_1) + 1-hexadec-9-enoyl-sn-glycerol 3-phosphate -> acyl carrier protein + 1,2-dihexadec-9-enoyl-sn-glycerol 3-phosphate | cytosol | 2.3.1.51 | - | -
Phosphatidate phosphatase (n-C16_1) | H2O + 1,2-dihexadec-9-enoyl-sn-glycerol 3-phosphate -> Phosphate + 1,2-Diacyl-sn-glycerol (dihexadec-9-enoyl, n-C16_1) | cytosol | - | - | -
CDP-diacylglycerol synthetase (n-C16_1) | H+ + 1,2-dihexadec-9-enoyl-sn-glycerol 3-phosphate + CTP -> Diphosphate + CDP-1,2-dihexadec-9-enoylglycerol | cytosol | 2.7.7.41 | - | -
Phosphatidylglycerol synthase (n-C16_1) | CDP-1,2-dihexadec-9-enoylglycerol + Glycerol 3-phosphate -> H+ + CMP + Phosphatidylglycerophosphate (dihexadec-9-enoyl, n-C16_1) | cytosol | 2.7.8.5 | - | -
phosphatidylglycerol phosphate phosphatase (n-C16_1) | H2O + Phosphatidylglycerophosphate (dihexadec-9-enoyl, n-C16_1) -> Phosphate + Phosphatidylglycerol (dihexadec-9-enoyl, n-C16_1) | cytosol | 3.1.3.27 | - | -
glycerol-3-phosphate acyltransferase (C16_0) | Palmitoyl-ACP (n-C16_0ACP) + Glycerol 3-phosphate -> acyl carrier protein + 1-hexadecanoyl-sn-glycerol 3-phosphate | cytosol | 2.3.1.15 | - | -
1-hexadecanoyl-sn-glycerol 3-phosphate O-acyltransferase (n-C16_0) | Palmitoyl-ACP (n-C16_0ACP) + 1-hexadecanoyl-sn-glycerol 3-phosphate -> acyl carrier protein + 1,2-dihexadecanoyl-sn-glycerol 3-phosphate | cytosol | 2.3.1.51 | - | -
CDP-diacylglycerol synthetase (n-C16_0) | H+ + 1,2-dihexadecanoyl-sn-glycerol 3-phosphate + CTP -> Diphosphate + CDP-1,2-dihexadecanoylglycerol | cytosol | 2.7.7.41 | - | -
Phosphatidylglycerol synthase (n-C16_0) | CDP-1,2-dihexadecanoylglycerol + Glycerol 3-phosphate -> H+ + CMP + Phosphatidylglycerophosphate (dihexadecanoyl, n-C16_0) | cytosol | 2.7.8.5 | - | -
phosphatidylglycerol phosphate phosphatase (n-C16_0) | H2O + Phosphatidylglycerophosphate (dihexadecanoyl, n-C16_0) -> Phosphate + Phosphatidylglycerol (dihexadecanoyl, n-C16_0) | cytosol | 3.1.3.27 | - | -
Phosphatidate phosphatase (n-C16_0) | H2O + 1,2-dihexadecanoyl-sn-glycerol 3-phosphate -> Phosphate + 1,2-Diacyl-sn-glycerol (dihexadecanoyl, n-C16_0) | cytosol | 3.1.3.4 | - | -
glycerol-3-phosphate acyltransferase (C18_1) | cis-octadec-11-enoyl-[acyl-carrier protein] (n-C18_1) + Glycerol 3-phosphate -> acyl carrier protein + 1-octadec-11-enoyl-sn-glycerol 3-phosphate | cytosol | 2.3.1.15 | - | -
1-octadec-7-enoyl-sn-glycerol 3-phosphate O-acyltransferase (n-C18_1) | 1-octadec-11-enoyl-sn-glycerol 3-phosphate + cis-octadec-11-enoyl-[acyl-carrier protein] (n-C18_1) -> acyl carrier protein + 1,2-dioctadec-11-enoyl-sn-glycerol 3-phosphate | cytosol | 2.3.1.51 | - | -
CDP-diacylglycerol synthetase (n-C18_1) | H+ + 1,2-dioctadec-11-enoyl-sn-glycerol 3-phosphate + CTP -> Diphosphate + CDP-1,2-dioctadec-11-enoylglycerol | cytosol | 2.7.7.41 | - | -
Phosphatidylglycerol synthase (n-C18_1) | CDP-1,2-dioctadec-11-enoylglycerol + Glycerol 3-phosphate -> H+ + CMP + Phosphatidylglycerophosphate (dioctadec-11-enoyl, n-C18_1) | cytosol | 2.7.8.5 | - | -
phosphatidylglycerol phosphate phosphatase (n-C18_1) | H2O + Phosphatidylglycerophosphate (dioctadec-11-enoyl, n-C18_1) -> Phosphate + Phosphatidylglycerol (dioctadec-enoyl, n-C18_1) | cytosol | 3.1.3.27 | - | -
Phosphatidate phosphatase (n-C18_1) | H2O + 1,2-dioctadec-11-enoyl-sn-glycerol 3-phosphate -> Phosphate + 1,2-Diacyl-sn-glycerol (dioctadec-11-enoyl, n-C18_1) | cytosol | - | - | -
glycerol-3-phosphate acyltransferase (C18_0) | Octadecanoyl-ACP (n-C18_0ACP) + Glycerol 3-phosphate -> acyl carrier protein + 1-octadecanoyl-sn-glycerol 3-phosphate | cytosol | 2.3.1.15 | - | -
1-octadecanoyl-sn-glycerol 3-phosphate O-acyltransferase (n-C18_0) | 1-octadecanoyl-sn-glycerol 3-phosphate + Octadecanoyl-ACP (n-C18_0ACP) -> acyl carrier protein + 1,2-dioctadecanoyl-sn-glycerol 3-phosphate | cytosol | 2.3.1.51 | - | -
Phosphatidate phosphatase (n-C18_0) | H2O + 1,2-dioctadecanoyl-sn-glycerol 3-phosphate -> Phosphate + 1,2-Diacyl-sn-glycerol (dioctadecanoyl, n-C18_0) | cytosol | - | - | -
CDP-diacylglycerol synthetase (n-C18_0) | H+ + 1,2-dioctadecanoyl-sn-glycerol 3-phosphate + CTP -> Diphosphate + CDP-1,2-dioctadecanoylglycerol | cytosol | 2.7.7.41 | - | -
Phosphatidylglycerol synthase (n-C18_0) | CDP-1,2-dioctadecanoylglycerol + Glycerol 3-phosphate -> H+ + CMP + Phosphatidylglycerophosphate (dioctadecanoyl, n-C18_0) | cytosol | 2.7.8.5 | - | -
phosphatidylglycerol phosphate phosphatase (n-C18_0) | H2O + Phosphatidylglycerophosphate (dioctadecanoyl, n-C18_0) -> Phosphate + Phosphatidylglycerol (dioctadecanoyl, n-C18_0) | cytosol | 3.1.3.27 | - | -

Subsystem: Glycerophospholipid metabolism